One subsystem of pcLactis_Model (pcLactis), a genome-scale metabolic model of Lactococcus cremoris subsp. cremoris MG1363: 1951 reactions and 1 gene (part 1 of 15).

- Clp_Protease_Complex_Enzyme → llmg_0638_14mer_degradation + llmg_0986_3mer_degradation + llmg_0615_10mer_degradation + llmg_0528_10mer_degradation in the cytosol. R_Clp_Protease_Complex_Enzyme_degradation, no gene assigned.
- 1870 ATP C10H12N5O13P3 + 9340 H2O + llmg_0528_10mer_degradation → 550 L-Alanine + 9340 H+ + 1870 Phosphate + 40 L-Cysteine + 540 L-Aspartate + 700 L-Glutamate + 250 L-Phenylalanine + 590 gly + 120 L-Histidine + 620 L-Isoleucine + 500 L-Lysine + 590 L-Leucine + 1870 ADP C10H12N5O10P2 + 420 L-Glutamine + 180 L-Methionine + 430 L-Arginine + 370 L-Asparagine + 350 L-Serine + 310 L-Proline + 450 L-Valine + 140 L-Tyrosine + 330 L-Threonine in the cytosol. R_llmg_0528_10mer_degradation, encoded by Clp_Protease_Complex_Enzyme_c.
- 2040 ATP C10H12N5O13P3 + 10190 H2O + llmg_0615_10mer_degradation → 760 L-Alanine + 10190 H+ + 2040 Phosphate + 480 L-Aspartate + 720 L-Glutamate + 230 L-Phenylalanine + 480 gly + 160 L-Histidine + 640 L-Isoleucine + 650 L-Lysine + 760 L-Leucine + 2040 ADP C10H12N5O10P2 + 270 L-Glutamine + 220 L-Methionine + 480 L-Arginine + 270 L-Asparagine + 580 L-Serine + 240 L-Proline + 640 L-Valine + 180 L-Tyrosine + 400 L-Threonine in the cytosol. R_llmg_0615_10mer_degradation, encoded by Clp_Protease_Complex_Enzyme_c.
- 700 ATP C10H12N5O13P3 + 3458 H2O + llmg_0638_14mer_degradation → 224 L-Alanine + 3458 H+ + 700 Phosphate + 196 L-Aspartate + 168 L-Glutamate + 56 L-Phenylalanine + 224 gly + 42 L-Histidine + 252 L-Isoleucine + 140 L-Lysine + 252 L-Leucine + 700 ADP C10H12N5O10P2 + 154 L-Glutamine + 154 L-Methionine + 126 L-Arginine + 126 L-Asparagine + 182 L-Serine + 70 L-Proline + 14 L-Tryptophan + 126 L-Valine + 98 L-Tyrosine + 168 L-Threonine in the cytosol. R_llmg_0638_14mer_degradation, encoded by Clp_Protease_Complex_Enzyme_c.
- 651 ATP C10H12N5O13P3 + 3249 H2O + llmg_0986_3mer_degradation → 204 L-Alanine + 3249 H+ + 651 Phosphate + 156 L-Aspartate + 300 L-Glutamate + 66 L-Phenylalanine + 162 gly + 54 L-Histidine + 204 L-Isoleucine + 195 L-Lysine + 285 L-Leucine + 651 ADP C10H12N5O10P2 + 99 L-Glutamine + 54 L-Methionine + 138 L-Arginine + 114 L-Asparagine + 108 L-Serine + 87 L-Proline + 9 L-Tryptophan + 180 L-Valine + 57 L-Tyrosine + 129 L-Threonine in the cytosol. R_llmg_0986_3mer_degradation, encoded by Clp_Protease_Complex_Enzyme_c.
- EF_G_Enzyme → llmg_2556_Monomer_degradation in the cytosol. R_EF_G_Enzyme_degradation, no gene assigned.
- 177 ATP C10H12N5O13P3 + 884 H2O + llmg_2556_Monomer_degradation → 71 L-Alanine + 884 H+ + 177 Phosphate + 46 L-Aspartate + 67 L-Glutamate + 30 L-Phenylalanine + 57 gly + 11 L-Histidine + 47 L-Isoleucine + 40 L-Lysine + 41 L-Leucine + 177 ADP C10H12N5O10P2 + 22 L-Glutamine + 25 L-Methionine + 32 L-Arginine + 26 L-Asparagine + 32 L-Serine + 29 L-Proline + 5 L-Tryptophan + 55 L-Valine + 20 L-Tyrosine + 52 L-Threonine in the cytosol. R_llmg_2556_Monomer_degradation, encoded by Clp_Protease_Complex_Enzyme_c.
- EF_Tu_EF_Ts_Complex_Enzyme → llmg_2050_Monomer_degradation + llmg_2429_Monomer_degradation in the cytosol. R_EF_Tu_EF_Ts_Complex_Enzyme_degradation, no gene assigned.
- 99 ATP C10H12N5O13P3 + 492 H2O + llmg_2050_Monomer_degradation → 29 L-Alanine + 492 H+ + 99 Phosphate + 28 L-Aspartate + 39 L-Glutamate + 11 L-Phenylalanine + 38 gly + 13 L-Histidine + 31 L-Isoleucine + 22 L-Lysine + 26 L-Leucine + 99 ADP C10H12N5O10P2 + 8 L-Glutamine + 9 L-Methionine + 19 L-Arginine + 8 L-Asparagine + 16 L-Serine + 19 L-Proline + L-Tryptophan + 38 L-Valine + 11 L-Tyrosine + 28 L-Threonine in the cytosol. R_llmg_2050_Monomer_degradation, encoded by Clp_Protease_Complex_Enzyme_c.
- 85 ATP C10H12N5O13P3 + 425 H2O + llmg_2429_Monomer_degradation → 57 L-Alanine + 425 H+ + 85 Phosphate + 17 L-Aspartate + 40 L-Glutamate + 13 L-Phenylalanine + 21 gly + 6 L-Histidine + 18 L-Isoleucine + 32 L-Lysine + 28 L-Leucine + 85 ADP C10H12N5O10P2 + 12 L-Glutamine + 7 L-Methionine + 8 L-Arginine + 13 L-Asparagine + 13 L-Serine + 6 L-Proline + L-Tryptophan + 27 L-Valine + 3 L-Tyrosine + 19 L-Threonine in the cytosol. R_llmg_2429_Monomer_degradation, encoded by Clp_Protease_Complex_Enzyme_c.
- 23PDE4pp_Enzyme → llmg_0316_assumed_Monomer_degradation in the cytosol. R_M_23PDE4pp_Enzyme_degradation, no gene assigned.
- 130 ATP C10H12N5O13P3 + 648 H2O + llmg_0316_assumed_Monomer_degradation → 34 L-Alanine + 648 H+ + 130 Phosphate + 27 L-Aspartate + 48 L-Glutamate + 19 L-Phenylalanine + 36 gly + 14 L-Histidine + 49 L-Isoleucine + 37 L-Lysine + 51 L-Leucine + 130 ADP C10H12N5O10P2 + 20 L-Glutamine + 12 L-Methionine + 17 L-Arginine + 23 L-Asparagine + 22 L-Serine + 21 L-Proline + 2 L-Tryptophan + 34 L-Valine + 23 L-Tyrosine + 30 L-Threonine in the cytosol. R_llmg_0316_Monomer_degradation, encoded by Clp_Protease_Complex_Enzyme_c.
- 23PDE7pp_Enzyme → llmg_0316_assumed_Monomer_degradation in the cytosol. R_M_23PDE7pp_Enzyme_degradation, no gene assigned.
- 23PDE9pp_Enzyme → llmg_0316_assumed_Monomer_degradation in the cytosol. R_M_23PDE9pp_Enzyme_degradation, no gene assigned.
- 2H3MBDH_fwd_Enzyme → llmg_1131_2mer_degradation in the cytosol. R_M_2H3MBDH_fwd_Enzyme_degradation, no gene assigned.
- 156 ATP C10H12N5O13P3 + 778 H2O + llmg_1131_2mer_degradation → 48 L-Alanine + 778 H+ + 156 Phosphate + 10 L-Cysteine + 32 L-Aspartate + 50 L-Glutamate + 18 L-Phenylalanine + 52 gly + 24 L-Histidine + 52 L-Isoleucine + 44 L-Lysine + 64 L-Leucine + 156 ADP C10H12N5O10P2 + 16 L-Glutamine + 20 L-Methionine + 12 L-Arginine + 42 L-Asparagine + 28 L-Serine + 14 L-Proline + 4 L-Tryptophan + 36 L-Valine + 18 L-Tyrosine + 40 L-Threonine in the cytosol. R_llmg_1131_2mer_degradation, encoded by Clp_Protease_Complex_Enzyme_c.
- 2H3MBDH_rvs_Enzyme → llmg_1131_2mer_degradation in the cytosol. R_M_2H3MBDH_rvs_Enzyme_degradation, no gene assigned.
- 2H3MBt_Enzyme → dummy_assumed_Monomer_degradation in the cytosol. R_M_2H3MBt_Enzyme_degradation, no gene assigned.
- 159 ATP C10H12N5O13P3 + 794 H2O + dummy_assumed_Monomer_degradation → 58 L-Alanine + 794 H+ + 159 Phosphate + 33 L-Cysteine + 31 L-Aspartate + 37 L-Glutamate + 27 L-Phenylalanine + 7 gly + 12 L-Histidine + 39 L-Isoleucine + 37 L-Lysine + 59 L-Leucine + 159 ADP C10H12N5O10P2 + 37 L-Glutamine + 14 L-Methionine + 28 L-Arginine + 31 L-Asparagine + 39 L-Serine + 29 L-Proline + 5 L-Tryptophan + 49 L-Valine + 20 L-Tyrosine + 44 L-Threonine in the cytosol. R_dummy_Monomer_degradation, encoded by Clp_Protease_Complex_Enzyme_c.
- 2H3MPDH_fwd_Enzyme → llmg_1131_2mer_degradation in the cytosol. R_M_2H3MPDH_fwd_Enzyme_degradation, no gene assigned.
- 2H3MPDH_rvs_Enzyme → llmg_1131_2mer_degradation in the cytosol. R_M_2H3MPDH_rvs_Enzyme_degradation, no gene assigned.
- 2H3MPt_Enzyme → dummy_assumed_Monomer_degradation in the cytosol. R_M_2H3MPt_Enzyme_degradation, no gene assigned.
- 2HXICDH_fwd_Enzyme → llmg_1131_2mer_degradation in the cytosol. R_M_2HXICDH_fwd_Enzyme_degradation, no gene assigned.
- 2HXICDH_rvs_Enzyme → llmg_1131_2mer_degradation in the cytosol. R_M_2HXICDH_rvs_Enzyme_degradation, no gene assigned.
- 2MAHMP_Enzyme → llmg_0765_Monomer_degradation in the cytosol. R_M_2MAHMP_Enzyme_degradation, no gene assigned.
- 65 ATP C10H12N5O13P3 + 325 H2O + llmg_0765_Monomer_degradation → 20 L-Alanine + 325 H+ + 65 Phosphate + 15 L-Aspartate + 20 L-Glutamate + 13 L-Phenylalanine + 18 gly + 8 L-Histidine + 17 L-Isoleucine + 12 L-Lysine + 25 L-Leucine + 65 ADP C10H12N5O10P2 + 11 L-Glutamine + 8 L-Methionine + 7 L-Arginine + 19 L-Asparagine + 15 L-Serine + 8 L-Proline + 2 L-Tryptophan + 14 L-Valine + 10 L-Tyrosine + 19 L-Threonine in the cytosol. R_llmg_0765_Monomer_degradation, encoded by Clp_Protease_Complex_Enzyme_c.
- 2MBALDH_fwd_Enzyme → dummy_assumed_Monomer_degradation in the cytosol. R_M_2MBALDH_fwd_Enzyme_degradation, no gene assigned.
- 2MBALDH_rvs_Enzyme → dummy_assumed_Monomer_degradation in the cytosol. R_M_2MBALDH_rvs_Enzyme_degradation, no gene assigned.
- 2MBALDt_fwd_Enzyme → dummy_assumed_Monomer_degradation in the cytosol. R_M_2MBALDt_fwd_Enzyme_degradation, no gene assigned.
- 2MBALDt_rvs_Enzyme → dummy_assumed_Monomer_degradation in the cytosol. R_M_2MBALDt_rvs_Enzyme_degradation, no gene assigned.
- 2MBAt6_fwd_Enzyme → dummy_assumed_Monomer_degradation in the cytosol. R_M_2MBAt6_fwd_Enzyme_degradation, no gene assigned.
- 2MBAt6_rvs_Enzyme → dummy_assumed_Monomer_degradation in the cytosol. R_M_2MBAt6_rvs_Enzyme_degradation, no gene assigned.
- 2MPAt6_fwd_Enzyme → dummy_assumed_Monomer_degradation in the cytosol. R_M_2MPAt6_fwd_Enzyme_degradation, no gene assigned.
- 2MPAt6_rvs_Enzyme → dummy_assumed_Monomer_degradation in the cytosol. R_M_2MPAt6_rvs_Enzyme_degradation, no gene assigned.
- 2PHETOHt_fwd_Enzyme → dummy_assumed_Monomer_degradation in the cytosol. R_M_2PHETOHt_fwd_Enzyme_degradation, no gene assigned.
- 2PHETOHt_rvs_Enzyme → dummy_assumed_Monomer_degradation in the cytosol. R_M_2PHETOHt_rvs_Enzyme_degradation, no gene assigned.
- 2S6HCCi_fwd_Enzyme → llmg_1829_4mer_degradation in the cytosol. R_M_2S6HCCi_fwd_Enzyme_degradation, no gene assigned.
- 556 ATP C10H12N5O13P3 + 2768 H2O + llmg_1829_4mer_degradation → 200 L-Alanine + 2768 H+ + 556 Phosphate + 4 L-Cysteine + 124 L-Aspartate + 140 L-Glutamate + 136 L-Phenylalanine + 120 gly + 60 L-Histidine + 108 L-Isoleucine + 136 L-Lysine + 272 L-Leucine + 556 ADP C10H12N5O10P2 + 112 L-Glutamine + 32 L-Methionine + 84 L-Arginine + 132 L-Asparagine + 144 L-Serine + 104 L-Proline + 16 L-Tryptophan + 108 L-Valine + 64 L-Tyrosine + 120 L-Threonine in the cytosol. R_llmg_1829_4mer_degradation, encoded by Clp_Protease_Complex_Enzyme_c.
- 2S6HCCi_rvs_Enzyme → llmg_1829_4mer_degradation in the cytosol. R_M_2S6HCCi_rvs_Enzyme_degradation, no gene assigned.
- 2hxict6_Enzyme → dummy_assumed_Monomer_degradation in the cytosol. R_M_2hxict6_Enzyme_degradation, no gene assigned.
- 3HAD100_1_Enzyme → llmg_1781_6mer_degradation in the cytosol. R_M_3HAD100_1_Enzyme_degradation, no gene assigned.
- 216 ATP C10H12N5O13P3 + 1074 H2O + llmg_1781_6mer_degradation → 90 L-Alanine + 1074 H+ + 216 Phosphate + 36 L-Aspartate + 72 L-Glutamate + 42 L-Phenylalanine + 60 gly + 18 L-Histidine + 60 L-Isoleucine + 72 L-Lysine + 78 L-Leucine + 216 ADP C10H12N5O10P2 + 24 L-Glutamine + 30 L-Methionine + 30 L-Arginine + 36 L-Asparagine + 6 L-Serine + 48 L-Proline + 90 L-Valine + 24 L-Tyrosine + 48 L-Threonine in the cytosol. R_llmg_1781_6mer_degradation, encoded by Clp_Protease_Complex_Enzyme_c.
- 3HAD100_2_Enzyme → llmg_0538_6mer_degradation in the cytosol. R_M_3HAD100_2_Enzyme_degradation, no gene assigned.
- 228 ATP C10H12N5O13P3 + 1128 H2O + llmg_0538_6mer_degradation → 84 L-Alanine + 1128 H+ + 228 Phosphate + 6 L-Cysteine + 42 L-Aspartate + 78 L-Glutamate + 60 L-Phenylalanine + 60 gly + 6 L-Histidine + 78 L-Isoleucine + 90 L-Lysine + 36 L-Leucine + 228 ADP C10H12N5O10P2 + 30 L-Glutamine + 36 L-Methionine + 18 L-Arginine + 42 L-Asparagine + 18 L-Serine + 36 L-Proline + 78 L-Valine + 30 L-Tyrosine + 78 L-Threonine in the cytosol. R_llmg_0538_6mer_degradation, encoded by Clp_Protease_Complex_Enzyme_c.
- 3HAD120_1_Enzyme → llmg_1781_6mer_degradation in the cytosol. R_M_3HAD120_1_Enzyme_degradation, no gene assigned.
- 3HAD120_2_Enzyme → llmg_0538_6mer_degradation in the cytosol. R_M_3HAD120_2_Enzyme_degradation, no gene assigned.
- 3HAD140_1_Enzyme → llmg_1781_6mer_degradation in the cytosol. R_M_3HAD140_1_Enzyme_degradation, no gene assigned.
- 3HAD140_2_Enzyme → llmg_0538_6mer_degradation in the cytosol. R_M_3HAD140_2_Enzyme_degradation, no gene assigned.
- 3HAD160_1_Enzyme → llmg_1781_6mer_degradation in the cytosol. R_M_3HAD160_1_Enzyme_degradation, no gene assigned.
- 3HAD160_2_Enzyme → llmg_0538_6mer_degradation in the cytosol. R_M_3HAD160_2_Enzyme_degradation, no gene assigned.
- 3HAD180_1_Enzyme → llmg_1781_6mer_degradation in the cytosol. R_M_3HAD180_1_Enzyme_degradation, no gene assigned.
- 3HAD180_2_Enzyme → llmg_0538_6mer_degradation in the cytosol. R_M_3HAD180_2_Enzyme_degradation, no gene assigned.
- 3HAD40_1_Enzyme → llmg_1781_6mer_degradation in the cytosol. R_M_3HAD40_1_Enzyme_degradation, no gene assigned.
- 3HAD40_2_Enzyme → llmg_0538_6mer_degradation in the cytosol. R_M_3HAD40_2_Enzyme_degradation, no gene assigned.
- 3HAD60_1_Enzyme → llmg_1781_6mer_degradation in the cytosol. R_M_3HAD60_1_Enzyme_degradation, no gene assigned.
- 3HAD60_2_Enzyme → llmg_0538_6mer_degradation in the cytosol. R_M_3HAD60_2_Enzyme_degradation, no gene assigned.
- 3HAD80_1_Enzyme → llmg_1781_6mer_degradation in the cytosol. R_M_3HAD80_1_Enzyme_degradation, no gene assigned.
- 3HAD80_2_Enzyme → llmg_0538_6mer_degradation in the cytosol. R_M_3HAD80_2_Enzyme_degradation, no gene assigned.
- 3MBALDt_fwd_Enzyme → dummy_assumed_Monomer_degradation in the cytosol. R_M_3MBALDt_fwd_Enzyme_degradation, no gene assigned.
- 3MBALDt_rvs_Enzyme → dummy_assumed_Monomer_degradation in the cytosol. R_M_3MBALDt_rvs_Enzyme_degradation, no gene assigned.
- 3MBAt6_fwd_Enzyme → dummy_assumed_Monomer_degradation in the cytosol. R_M_3MBAt6_fwd_Enzyme_degradation, no gene assigned.
- 3MBAt6_rvs_Enzyme → dummy_assumed_Monomer_degradation in the cytosol. R_M_3MBAt6_rvs_Enzyme_degradation, no gene assigned.
- 3MOPDC_Enzyme → dummy_assumed_Monomer_degradation in the cytosol. R_M_3MOPDC_Enzyme_degradation, no gene assigned.
- 3NTD2pp_Enzyme → llmg_0316_assumed_Monomer_degradation in the cytosol. R_M_3NTD2pp_Enzyme_degradation, no gene assigned.
- 3NTD4pp_Enzyme → llmg_0316_assumed_Monomer_degradation in the cytosol. R_M_3NTD4pp_Enzyme_degradation, no gene assigned.
- 3NTD7pp_Enzyme → llmg_0316_assumed_Monomer_degradation in the cytosol. R_M_3NTD7pp_Enzyme_degradation, no gene assigned.
- 3NTD9pp_Enzyme → llmg_0316_assumed_Monomer_degradation in the cytosol. R_M_3NTD9pp_Enzyme_degradation, no gene assigned.
- 3OAR100_Enzyme → llmg_1784_4mer_degradation in the cytosol. R_M_3OAR100_Enzyme_degradation, no gene assigned.
- 244 ATP C10H12N5O13P3 + 1212 H2O + llmg_1784_4mer_degradation → 120 L-Alanine + 1212 H+ + 244 Phosphate + 36 L-Aspartate + 68 L-Glutamate + 36 L-Phenylalanine + 96 gly + 4 L-Histidine + 80 L-Isoleucine + 68 L-Lysine + 64 L-Leucine + 244 ADP C10H12N5O10P2 + 32 L-Glutamine + 48 L-Methionine + 36 L-Arginine + 52 L-Asparagine + 72 L-Serine + 16 L-Proline + 84 L-Valine + 8 L-Tyrosine + 52 L-Threonine in the cytosol. R_llmg_1784_4mer_degradation, encoded by Clp_Protease_Complex_Enzyme_c.
- 3OAR120_Enzyme → llmg_1784_4mer_degradation in the cytosol. R_M_3OAR120_Enzyme_degradation, no gene assigned.
- 3OAR140_Enzyme → llmg_1784_4mer_degradation in the cytosol. R_M_3OAR140_Enzyme_degradation, no gene assigned.
- 3OAR160_Enzyme → llmg_1784_4mer_degradation in the cytosol. R_M_3OAR160_Enzyme_degradation, no gene assigned.
- 3OAR180_Enzyme → llmg_1784_4mer_degradation in the cytosol. R_M_3OAR180_Enzyme_degradation, no gene assigned.
- 3OAR40_Enzyme → llmg_1784_4mer_degradation in the cytosol. R_M_3OAR40_Enzyme_degradation, no gene assigned.
- 3OAR60_Enzyme → llmg_1784_4mer_degradation in the cytosol. R_M_3OAR60_Enzyme_degradation, no gene assigned.
- 3OAR80_Enzyme → llmg_1784_4mer_degradation in the cytosol. R_M_3OAR80_Enzyme_degradation, no gene assigned.
- 3OAS100_Enzyme → llmg_1783_2mer_degradation in the cytosol. R_M_3OAS100_Enzyme_degradation, no gene assigned.
- 204 ATP C10H12N5O13P3 + 1020 H2O + llmg_1783_2mer_degradation → 128 L-Alanine + 1020 H+ + 204 Phosphate + 8 L-Cysteine + 32 L-Aspartate + 60 L-Glutamate + 30 L-Phenylalanine + 94 gly + 20 L-Histidine + 50 L-Isoleucine + 40 L-Lysine + 52 L-Leucine + 204 ADP C10H12N5O10P2 + 16 L-Glutamine + 20 L-Methionine + 22 L-Arginine + 48 L-Asparagine + 42 L-Serine + 24 L-Proline + 4 L-Tryptophan + 54 L-Valine + 20 L-Tyrosine + 54 L-Threonine in the cytosol. R_llmg_1783_2mer_degradation, encoded by Clp_Protease_Complex_Enzyme_c.
- 3OAS120_Enzyme → llmg_1783_2mer_degradation in the cytosol. R_M_3OAS120_Enzyme_degradation, no gene assigned.
- 3OAS140_Enzyme → llmg_1783_2mer_degradation in the cytosol. R_M_3OAS140_Enzyme_degradation, no gene assigned.
- 3OAS160_Enzyme → llmg_1783_2mer_degradation in the cytosol. R_M_3OAS160_Enzyme_degradation, no gene assigned.
- 3OAS180_Enzyme → llmg_1783_2mer_degradation in the cytosol. R_M_3OAS180_Enzyme_degradation, no gene assigned.
- 3OAS60_Enzyme → llmg_1783_2mer_degradation in the cytosol. R_M_3OAS60_Enzyme_degradation, no gene assigned.
- 3OAS80_Enzyme → llmg_1783_2mer_degradation in the cytosol. R_M_3OAS80_Enzyme_degradation, no gene assigned.
- 3PEPTabcpp_Enzyme → llmg_0367_assumed_Monomer_degradation in the cytosol. R_M_3PEPTabcpp_Enzyme_degradation, no gene assigned.
- 78 ATP C10H12N5O13P3 + 390 H2O + llmg_0367_assumed_Monomer_degradation → 21 L-Alanine + 390 H+ + 78 Phosphate + 18 L-Aspartate + 26 L-Glutamate + 10 L-Phenylalanine + 24 gly + 7 L-Histidine + 23 L-Isoleucine + 22 L-Lysine + 29 L-Leucine + 78 ADP C10H12N5O10P2 + 11 L-Glutamine + 8 L-Methionine + 19 L-Arginine + 14 L-Asparagine + 18 L-Serine + 13 L-Proline + L-Tryptophan + 23 L-Valine + 10 L-Tyrosine + 16 L-Threonine in the cytosol. R_llmg_0367_Monomer_degradation, encoded by Clp_Protease_Complex_Enzyme_c.
- 4ABZt_fwd_Enzyme → dummy_assumed_Monomer_degradation in the cytosol. R_M_4ABZt_fwd_Enzyme_degradation, no gene assigned.
- 4ABZt_rvs_Enzyme → dummy_assumed_Monomer_degradation in the cytosol. R_M_4ABZt_rvs_Enzyme_degradation, no gene assigned.
- 4PEPTabcpp_Enzyme → llmg_0367_assumed_Monomer_degradation in the cytosol. R_M_4PEPTabcpp_Enzyme_degradation, no gene assigned.
- AB6PGH_1_Enzyme → llmg_1455_Monomer_degradation in the cytosol. R_M_AB6PGH_1_Enzyme_degradation, no gene assigned.
- 120 ATP C10H12N5O13P3 + 598 H2O + llmg_1455_Monomer_degradation → 23 L-Alanine + 598 H+ + 120 Phosphate + 3 L-Cysteine + 32 L-Aspartate + 38 L-Glutamate + 24 L-Phenylalanine + 36 gly + 16 L-Histidine + 43 L-Isoleucine + 33 L-Lysine + 31 L-Leucine + 120 ADP C10H12N5O10P2 + 11 L-Glutamine + 11 L-Methionine + 20 L-Arginine + 26 L-Asparagine + 28 L-Serine + 17 L-Proline + 9 L-Tryptophan + 28 L-Valine + 33 L-Tyrosine + 17 L-Threonine in the cytosol. R_llmg_1455_Monomer_degradation, encoded by Clp_Protease_Complex_Enzyme_c.
- AB6PGH_2_Enzyme → llmg_0441_Monomer_degradation in the cytosol. R_M_AB6PGH_2_Enzyme_degradation, no gene assigned.
- 120 ATP C10H12N5O13P3 + 597 H2O + llmg_0441_Monomer_degradation → 33 L-Alanine + 597 H+ + 120 Phosphate + 5 L-Cysteine + 35 L-Aspartate + 44 L-Glutamate + 29 L-Phenylalanine + 39 gly + 14 L-Histidine + 25 L-Isoleucine + 36 L-Lysine + 29 L-Leucine + 120 ADP C10H12N5O10P2 + 8 L-Glutamine + 16 L-Methionine + 17 L-Arginine + 23 L-Asparagine + 20 L-Serine + 17 L-Proline + 10 L-Tryptophan + 32 L-Valine + 30 L-Tyrosine + 16 L-Threonine in the cytosol. R_llmg_0441_Monomer_degradation, encoded by Clp_Protease_Complex_Enzyme_c.
- ABUTt2r_fwd_Enzyme → dummy_assumed_Monomer_degradation in the cytosol. R_M_ABUTt2r_fwd_Enzyme_degradation, no gene assigned.
- ABUTt2r_rvs_Enzyme → dummy_assumed_Monomer_degradation in the cytosol. R_M_ABUTt2r_rvs_Enzyme_degradation, no gene assigned.
- ACACT1r_fwd_Enzyme → llmg_0930_assumed_Monomer_degradation in the cytosol. R_M_ACACT1r_fwd_Enzyme_degradation, no gene assigned.
- 95 ATP C10H12N5O13P3 + 473 H2O + llmg_0930_assumed_Monomer_degradation → 45 L-Alanine + 473 H+ + 95 Phosphate + 2 L-Cysteine + 16 L-Aspartate + 28 L-Glutamate + 9 L-Phenylalanine + 37 gly + 3 L-Histidine + 35 L-Isoleucine + 22 L-Lysine + 39 L-Leucine + 95 ADP C10H12N5O10P2 + 16 L-Glutamine + 6 L-Methionine + 10 L-Arginine + 18 L-Asparagine + 35 L-Serine + 9 L-Proline + 25 L-Valine + 7 L-Tyrosine + 17 L-Threonine in the cytosol. R_llmg_0930_Monomer_degradation, encoded by Clp_Protease_Complex_Enzyme_c.
- ACACT1r_rvs_Enzyme → llmg_0930_assumed_Monomer_degradation in the cytosol. R_M_ACACT1r_rvs_Enzyme_degradation, no gene assigned.
- ACALD_fwd_Enzyme → llmg_2432_assumed_Monomer_degradation in the cytosol. R_M_ACALD_fwd_Enzyme_degradation, no gene assigned.
- 226 ATP C10H12N5O13P3 + 1127 H2O + llmg_2432_assumed_Monomer_degradation → 110 L-Alanine + 1127 H+ + 226 Phosphate + 4 L-Cysteine + 53 L-Aspartate + 59 L-Glutamate + 30 L-Phenylalanine + 62 gly + 21 L-Histidine + 62 L-Isoleucine + 65 L-Lysine + 68 L-Leucine + 226 ADP C10H12N5O10P2 + 35 L-Glutamine + 18 L-Methionine + 30 L-Arginine + 33 L-Asparagine + 55 L-Serine + 41 L-Proline + 5 L-Tryptophan + 69 L-Valine + 32 L-Tyrosine + 50 L-Threonine in the cytosol. R_llmg_2432_Monomer_degradation, encoded by Clp_Protease_Complex_Enzyme_c.
- ACALD_rvs_Enzyme → llmg_2432_assumed_Monomer_degradation in the cytosol. R_M_ACALD_rvs_Enzyme_degradation, no gene assigned.
- ACALDt_fwd_Enzyme → dummy_assumed_Monomer_degradation in the cytosol. R_M_ACALDt_fwd_Enzyme_degradation, no gene assigned.
- ACALDt_rvs_Enzyme → dummy_assumed_Monomer_degradation in the cytosol. R_M_ACALDt_rvs_Enzyme_degradation, no gene assigned.
- ACCOAC_1_Enzyme → llmg_1782_4mer_degradation + llmg_1963_assumed_Monomer_degradation + llmg_1779_2mer_degradation + llmg_1778_2mer_degradation + llmg_1777_2mer_degradation in the cytosol. R_M_ACCOAC_1_Enzyme_degradation, no gene assigned.
- 132 ATP C10H12N5O13P3 + 656 H2O + llmg_1777_2mer_degradation → 58 L-Alanine + 656 H+ + 132 Phosphate + 26 L-Aspartate + 54 L-Glutamate + 20 L-Phenylalanine + 44 gly + 4 L-Histidine + 48 L-Isoleucine + 24 L-Lysine + 56 L-Leucine + 132 ADP C10H12N5O10P2 + 18 L-Glutamine + 8 L-Methionine + 34 L-Arginine + 28 L-Asparagine + 26 L-Serine + 14 L-Proline + 2 L-Tryptophan + 24 L-Valine + 12 L-Tyrosine + 26 L-Threonine in the cytosol. R_llmg_1777_2mer_degradation, encoded by Clp_Protease_Complex_Enzyme_c.
- 144 ATP C10H12N5O13P3 + 716 H2O + llmg_1778_2mer_degradation → 58 L-Alanine + 716 H+ + 144 Phosphate + 8 L-Cysteine + 26 L-Aspartate + 40 L-Glutamate + 30 L-Phenylalanine + 36 gly + 8 L-Histidine + 42 L-Isoleucine + 48 L-Lysine + 52 L-Leucine + 144 ADP C10H12N5O10P2 + 24 L-Glutamine + 18 L-Methionine + 24 L-Arginine + 18 L-Asparagine + 24 L-Serine + 24 L-Proline + 32 L-Valine + 12 L-Tyrosine + 50 L-Threonine in the cytosol. R_llmg_1778_2mer_degradation, encoded by Clp_Protease_Complex_Enzyme_c.
- 228 ATP C10H12N5O13P3 + 1136 H2O + llmg_1779_2mer_degradation → 98 L-Alanine + 1136 H+ + 228 Phosphate + 8 L-Cysteine + 40 L-Aspartate + 82 L-Glutamate + 44 L-Phenylalanine + 74 gly + 24 L-Histidine + 70 L-Isoleucine + 40 L-Lysine + 56 L-Leucine + 228 ADP C10H12N5O10P2 + 28 L-Glutamine + 32 L-Methionine + 40 L-Arginine + 52 L-Asparagine + 54 L-Serine + 36 L-Proline + 78 L-Valine + 22 L-Tyrosine + 32 L-Threonine in the cytosol. R_llmg_1779_2mer_degradation, encoded by Clp_Protease_Complex_Enzyme_c.
- 156 ATP C10H12N5O13P3 + 772 H2O + llmg_1782_4mer_degradation → 80 L-Alanine + 772 H+ + 156 Phosphate + 28 L-Aspartate + 64 L-Glutamate + 24 L-Phenylalanine + 44 gly + 32 L-Isoleucine + 44 L-Lysine + 36 L-Leucine + 156 ADP C10H12N5O10P2 + 28 L-Glutamine + 24 L-Methionine + 8 L-Arginine + 24 L-Asparagine + 48 L-Serine + 32 L-Proline + 4 L-Tryptophan + 56 L-Valine + 4 L-Tyrosine + 40 L-Threonine in the cytosol. R_llmg_1782_4mer_degradation, encoded by Clp_Protease_Complex_Enzyme_c.
- 81 ATP C10H12N5O13P3 + 403 H2O + llmg_1963_assumed_Monomer_degradation → 14 L-Alanine + 403 H+ + 81 Phosphate + 18 L-Aspartate + 24 L-Glutamate + 14 L-Phenylalanine + 25 gly + 4 L-Histidine + 23 L-Isoleucine + 27 L-Lysine + 35 L-Leucine + 81 ADP C10H12N5O10P2 + 13 L-Glutamine + 4 L-Methionine + 11 L-Arginine + 21 L-Asparagine + 25 L-Serine + 7 L-Proline + 4 L-Tryptophan + 24 L-Valine + 11 L-Tyrosine + 19 L-Threonine in the cytosol. R_llmg_1963_Monomer_degradation, encoded by Clp_Protease_Complex_Enzyme_c.
- ACCOAC_2_Enzyme → llmg_1782_4mer_degradation + llmg_1779_2mer_degradation + llmg_1778_2mer_degradation + llmg_1777_2mer_degradation + llmg_2162_assumed_Monomer_degradation in the cytosol. R_M_ACCOAC_2_Enzyme_degradation, no gene assigned.
- 63 ATP C10H12N5O13P3 + 312 H2O + llmg_2162_assumed_Monomer_degradation → 14 L-Alanine + 312 H+ + 63 Phosphate + L-Cysteine + 8 L-Aspartate + 20 L-Glutamate + 13 L-Phenylalanine + 17 gly + 2 L-Histidine + 20 L-Isoleucine + 22 L-Lysine + 25 L-Leucine + 63 ADP C10H12N5O10P2 + 12 L-Glutamine + 3 L-Methionine + 4 L-Arginine + 17 L-Asparagine + 25 L-Serine + 10 L-Proline + 4 L-Tryptophan + 13 L-Valine + 7 L-Tyrosine + 13 L-Threonine in the cytosol. R_llmg_2162_Monomer_degradation, encoded by Clp_Protease_Complex_Enzyme_c.
- ACGALpts_Enzyme → llmg_0127_2mer_degradation + llmg_0126_Monomer_degradation in the cytosol. R_M_ACGALpts_Enzyme_degradation, no gene assigned.
- 22 ATP C10H12N5O13P3 + 108 H2O + llmg_0126_Monomer_degradation → 13 L-Alanine + 108 H+ + 22 Phosphate + 4 L-Aspartate + 8 L-Glutamate + 2 L-Phenylalanine + 8 gly + 2 L-Histidine + 7 L-Isoleucine + 6 L-Lysine + 6 L-Leucine + 22 ADP C10H12N5O10P2 + 2 L-Glutamine + 3 L-Methionine + L-Arginine + L-Asparagine + 7 L-Serine + L-Proline + 6 L-Valine + L-Tyrosine + 9 L-Threonine in the cytosol. R_llmg_0126_Monomer_degradation, encoded by Clp_Protease_Complex_Enzyme_c.
- 288 ATP C10H12N5O13P3 + 1436 H2O + llmg_0127_2mer_degradation → 148 L-Alanine + 1436 H+ + 288 Phosphate + 4 L-Cysteine + 76 L-Aspartate + 96 L-Glutamate + 36 L-Phenylalanine + 72 gly + 14 L-Histidine + 66 L-Isoleucine + 70 L-Lysine + 110 L-Leucine + 288 ADP C10H12N5O10P2 + 40 L-Glutamine + 56 L-Methionine + 38 L-Arginine + 34 L-Asparagine + 60 L-Serine + 38 L-Proline + 6 L-Tryptophan + 80 L-Valine + 30 L-Tyrosine + 76 L-Threonine in the cytosol. R_llmg_0127_2mer_degradation, encoded by Clp_Protease_Complex_Enzyme_c.
- ACGAMT_Enzyme → llmg_1976_assumed_Monomer_degradation in the cytosol. R_M_ACGAMT_Enzyme_degradation, no gene assigned.
- 110 ATP C10H12N5O13P3 + 550 H2O + llmg_1976_assumed_Monomer_degradation → 31 L-Alanine + 550 H+ + 110 Phosphate + L-Cysteine + 16 L-Aspartate + 13 L-Glutamate + 33 L-Phenylalanine + 34 gly + 11 L-Histidine + 53 L-Isoleucine + 19 L-Lysine + 51 L-Leucine + 110 ADP C10H12N5O10P2 + 13 L-Glutamine + 10 L-Methionine + 17 L-Arginine + 16 L-Asparagine + 24 L-Serine + 26 L-Proline + 4 L-Tryptophan + 36 L-Valine + 10 L-Tyrosine + 23 L-Threonine in the cytosol. R_llmg_1976_Monomer_degradation, encoded by Clp_Protease_Complex_Enzyme_c.
- ACGApts_Enzyme → llmg_0127_2mer_degradation + llmg_0126_Monomer_degradation + llmg_1045_assumed_Monomer_degradation in the cytosol. R_M_ACGApts_Enzyme_degradation, no gene assigned.
- 159 ATP C10H12N5O13P3 + 793 H2O + llmg_1045_assumed_Monomer_degradation → 66 L-Alanine + 793 H+ + 159 Phosphate + 2 L-Cysteine + 25 L-Aspartate + 23 L-Glutamate + 42 L-Phenylalanine + 61 gly + 6 L-Histidine + 58 L-Isoleucine + 39 L-Lysine + 59 L-Leucine + 159 ADP C10H12N5O10P2 + 23 L-Glutamine + 19 L-Methionine + 9 L-Arginine + 21 L-Asparagine + 38 L-Serine + 30 L-Proline + 4 L-Tryptophan + 62 L-Valine + 12 L-Tyrosine + 36 L-Threonine in the cytosol. R_llmg_1045_Monomer_degradation, encoded by Clp_Protease_Complex_Enzyme_c.
- ACGK_Enzyme → llmg_1755_6mer_degradation in the cytosol. R_M_ACGK_Enzyme_degradation, no gene assigned.
- 426 ATP C10H12N5O13P3 + 2118 H2O + llmg_1755_6mer_degradation → 138 L-Alanine + 2118 H+ + 426 Phosphate + 102 L-Aspartate + 126 L-Glutamate + 42 L-Phenylalanine + 168 gly + 24 L-Histidine + 174 L-Isoleucine + 138 L-Lysine + 198 L-Leucine + 426 ADP C10H12N5O10P2 + 72 L-Glutamine + 30 L-Methionine + 48 L-Arginine + 66 L-Asparagine + 72 L-Serine + 42 L-Proline + 120 L-Valine + 48 L-Tyrosine + 90 L-Threonine in the cytosol. R_llmg_1755_6mer_degradation, encoded by Clp_Protease_Complex_Enzyme_c.
- ACHBS_Enzyme → llmg_1309_4mer_degradation in the cytosol. R_M_ACHBS_Enzyme_degradation, no gene assigned.
- 552 ATP C10H12N5O13P3 + 2760 H2O + llmg_1309_4mer_degradation → 204 L-Alanine + 2760 H+ + 552 Phosphate + 148 L-Aspartate + 156 L-Glutamate + 68 L-Phenylalanine + 176 gly + 60 L-Histidine + 152 L-Isoleucine + 108 L-Lysine + 200 L-Leucine + 552 ADP C10H12N5O10P2 + 76 L-Glutamine + 52 L-Methionine + 88 L-Arginine + 88 L-Asparagine + 128 L-Serine + 104 L-Proline + 16 L-Tryptophan + 188 L-Valine + 88 L-Tyrosine + 112 L-Threonine in the cytosol. R_llmg_1309_4mer_degradation, encoded by Clp_Protease_Complex_Enzyme_c.
- ACKILE_1_Enzyme → llmg_2288_2mer_degradation in the cytosol. R_M_ACKILE_1_Enzyme_degradation, no gene assigned.
- 198 ATP C10H12N5O13P3 + 986 H2O + llmg_2288_2mer_degradation → 76 L-Alanine + 986 H+ + 198 Phosphate + 38 L-Aspartate + 68 L-Glutamate + 30 L-Phenylalanine + 62 gly + 20 L-Histidine + 60 L-Isoleucine + 48 L-Lysine + 70 L-Leucine + 198 ADP C10H12N5O10P2 + 16 L-Glutamine + 24 L-Methionine + 30 L-Arginine + 30 L-Asparagine + 52 L-Serine + 30 L-Proline + 4 L-Tryptophan + 66 L-Valine + 24 L-Tyrosine + 42 L-Threonine in the cytosol. R_llmg_2288_2mer_degradation, encoded by Clp_Protease_Complex_Enzyme_c.
- ACKILE_2_Enzyme → llmg_2289_2mer_degradation in the cytosol. R_M_ACKILE_2_Enzyme_degradation, no gene assigned.
- 198 ATP C10H12N5O13P3 + 986 H2O + llmg_2289_2mer_degradation → 70 L-Alanine + 986 H+ + 198 Phosphate + 46 L-Aspartate + 72 L-Glutamate + 32 L-Phenylalanine + 62 gly + 14 L-Histidine + 50 L-Isoleucine + 58 L-Lysine + 62 L-Leucine + 198 ADP C10H12N5O10P2 + 16 L-Glutamine + 28 L-Methionine + 24 L-Arginine + 22 L-Asparagine + 46 L-Serine + 34 L-Proline + 4 L-Tryptophan + 78 L-Valine + 22 L-Tyrosine + 50 L-Threonine in the cytosol. R_llmg_2289_2mer_degradation, encoded by Clp_Protease_Complex_Enzyme_c.
- ACKLEU_1_Enzyme → llmg_2288_2mer_degradation in the cytosol. R_M_ACKLEU_1_Enzyme_degradation, no gene assigned.
- ACKLEU_2_Enzyme → llmg_2289_2mer_degradation in the cytosol. R_M_ACKLEU_2_Enzyme_degradation, no gene assigned.
- ACKVAL_1_Enzyme → llmg_2288_2mer_degradation in the cytosol. R_M_ACKVAL_1_Enzyme_degradation, no gene assigned.
- ACKVAL_2_Enzyme → llmg_2289_2mer_degradation in the cytosol. R_M_ACKVAL_2_Enzyme_degradation, no gene assigned.
- ACKr_1_fwd_Enzyme → llmg_2288_2mer_degradation in the cytosol. R_M_ACKr_1_fwd_Enzyme_degradation, no gene assigned.
- ACKr_1_rvs_Enzyme → llmg_2288_2mer_degradation in the cytosol. R_M_ACKr_1_rvs_Enzyme_degradation, no gene assigned.
- ACKr_2_fwd_Enzyme → llmg_2289_2mer_degradation in the cytosol. R_M_ACKr_2_fwd_Enzyme_degradation, no gene assigned.
- ACKr_2_rvs_Enzyme → llmg_2289_2mer_degradation in the cytosol. R_M_ACKr_2_rvs_Enzyme_degradation, no gene assigned.
- ACLDC_1_Enzyme → llmg_1275_2mer_degradation in the cytosol. R_M_ACLDC_1_Enzyme_degradation, no gene assigned.
- 118 ATP C10H12N5O13P3 + 586 H2O + llmg_1275_2mer_degradation → 26 L-Alanine + 586 H+ + 118 Phosphate + 38 L-Aspartate + 36 L-Glutamate + 30 L-Phenylalanine + 42 gly + 14 L-Histidine + 42 L-Isoleucine + 34 L-Lysine + 38 L-Leucine + 118 ADP C10H12N5O10P2 + 22 L-Glutamine + 10 L-Methionine + 10 L-Arginine + 12 L-Asparagine + 20 L-Serine + 14 L-Proline + 2 L-Tryptophan + 36 L-Valine + 14 L-Tyrosine + 30 L-Threonine in the cytosol. R_llmg_1275_2mer_degradation, encoded by Clp_Protease_Complex_Enzyme_c.
- ACLDC_2_Enzyme → llmg_1464_2mer_degradation in the cytosol. R_M_ACLDC_2_Enzyme_degradation, no gene assigned.
- 110 ATP C10H12N5O13P3 + 550 H2O + llmg_1464_2mer_degradation → 24 L-Alanine + 550 H+ + 110 Phosphate + 24 L-Aspartate + 36 L-Glutamate + 32 L-Phenylalanine + 28 gly + 18 L-Histidine + 30 L-Isoleucine + 22 L-Lysine + 28 L-Leucine + 110 ADP C10H12N5O10P2 + 20 L-Glutamine + 12 L-Methionine + 8 L-Arginine + 28 L-Asparagine + 24 L-Serine + 16 L-Proline + 2 L-Tryptophan + 28 L-Valine + 12 L-Tyrosine + 50 L-Threonine in the cytosol. R_llmg_1464_2mer_degradation, encoded by Clp_Protease_Complex_Enzyme_c.
- ACLS_1_Enzyme → llmg_1276_2mer_degradation in the cytosol. R_M_ACLS_1_Enzyme_degradation, no gene assigned.
- 208 ATP C10H12N5O13P3 + 1038 H2O + llmg_1276_2mer_degradation → 76 L-Alanine + 1038 H+ + 208 Phosphate + 6 L-Cysteine + 50 L-Aspartate + 54 L-Glutamate + 34 L-Phenylalanine + 66 gly + 16 L-Histidine + 72 L-Isoleucine + 58 L-Lysine + 72 L-Leucine + 208 ADP C10H12N5O10P2 + 40 L-Glutamine + 8 L-Methionine + 28 L-Arginine + 42 L-Asparagine + 44 L-Serine + 30 L-Proline + 66 L-Valine + 34 L-Tyrosine + 36 L-Threonine in the cytosol. R_llmg_1276_2mer_degradation, encoded by Clp_Protease_Complex_Enzyme_c.
- ACLS_2_Enzyme → llmg_1309_4mer_degradation in the cytosol. R_M_ACLS_2_Enzyme_degradation, no gene assigned.
- ACLS_3_Enzyme → llmg_1278_2mer_degradation in the cytosol. R_M_ACLS_3_Enzyme_degradation, no gene assigned.
- 80 ATP C10H12N5O13P3 + 394 H2O + llmg_1278_2mer_degradation → 22 L-Alanine + 394 H+ + 80 Phosphate + 16 L-Aspartate + 22 L-Glutamate + 10 L-Phenylalanine + 14 gly + 6 L-Histidine + 40 L-Isoleucine + 8 L-Lysine + 24 L-Leucine + 80 ADP C10H12N5O10P2 + 10 L-Glutamine + 10 L-Methionine + 22 L-Arginine + 20 L-Asparagine + 12 L-Serine + 10 L-Proline + 40 L-Valine + 4 L-Tyrosine + 26 L-Threonine in the cytosol. R_llmg_1278_2mer_degradation, encoded by Clp_Protease_Complex_Enzyme_c.
- ACLS_4_Enzyme → llmg_1279_4mer_degradation in the cytosol. R_M_ACLS_4_Enzyme_degradation, no gene assigned.
- 576 ATP C10H12N5O13P3 + 2868 H2O + llmg_1279_4mer_degradation → 184 L-Alanine + 2868 H+ + 576 Phosphate + 4 L-Cysteine + 140 L-Aspartate + 152 L-Glutamate + 76 L-Phenylalanine + 188 gly + 60 L-Histidine + 188 L-Isoleucine + 136 L-Lysine + 208 L-Leucine + 576 ADP C10H12N5O10P2 + 92 L-Glutamine + 52 L-Methionine + 60 L-Arginine + 112 L-Asparagine + 112 L-Serine + 120 L-Proline + 12 L-Tryptophan + 176 L-Valine + 84 L-Tyrosine + 140 L-Threonine in the cytosol. R_llmg_1279_4mer_degradation, encoded by Clp_Protease_Complex_Enzyme_c.
- ACM6PH_Enzyme → llmg_1427_2mer_degradation in the cytosol. R_M_ACM6PH_Enzyme_degradation, no gene assigned.
- 148 ATP C10H12N5O13P3 + 740 H2O + llmg_1427_2mer_degradation → 60 L-Alanine + 740 H+ + 148 Phosphate + 10 L-Cysteine + 32 L-Aspartate + 54 L-Glutamate + 14 L-Phenylalanine + 46 gly + 2 L-Histidine + 40 L-Isoleucine + 42 L-Lysine + 60 L-Leucine + 148 ADP C10H12N5O10P2 + 12 L-Glutamine + 20 L-Methionine + 20 L-Arginine + 38 L-Asparagine + 30 L-Serine + 16 L-Proline + 46 L-Valine + 12 L-Tyrosine + 40 L-Threonine in the cytosol. R_llmg_1427_2mer_degradation, encoded by Clp_Protease_Complex_Enzyme_c.
- ACMANApts_Enzyme → dummy_assumed_Monomer_degradation in the cytosol. R_M_ACMANApts_Enzyme_degradation, no gene assigned.
- ACOATA_fwd_Enzyme → llmg_1787_2mer_degradation in the cytosol. R_M_ACOATA_fwd_Enzyme_degradation, no gene assigned.
- 162 ATP C10H12N5O13P3 + 810 H2O + llmg_1787_2mer_degradation → 68 L-Alanine + 810 H+ + 162 Phosphate + 2 L-Cysteine + 44 L-Aspartate + 30 L-Glutamate + 26 L-Phenylalanine + 52 gly + 6 L-Histidine + 50 L-Isoleucine + 34 L-Lysine + 54 L-Leucine + 162 ADP C10H12N5O10P2 + 26 L-Glutamine + 16 L-Methionine + 20 L-Arginine + 30 L-Asparagine + 62 L-Serine + 16 L-Proline + 6 L-Tryptophan + 44 L-Valine + 18 L-Tyrosine + 46 L-Threonine in the cytosol. R_llmg_1787_2mer_degradation, encoded by Clp_Protease_Complex_Enzyme_c.
- ACOATA_rvs_Enzyme → llmg_1787_2mer_degradation in the cytosol. R_M_ACOATA_rvs_Enzyme_degradation, no gene assigned.
- ACODA_Enzyme → llmg_0536_assumed_Monomer_degradation in the cytosol. R_M_ACODA_Enzyme_degradation, no gene assigned.
- 93 ATP C10H12N5O13P3 + 465 H2O + llmg_0536_assumed_Monomer_degradation → 27 L-Alanine + 465 H+ + 93 Phosphate + 5 L-Cysteine + 23 L-Aspartate + 32 L-Glutamate + 22 L-Phenylalanine + 29 gly + 9 L-Histidine + 27 L-Isoleucine + 23 L-Lysine + 35 L-Leucine + 93 ADP C10H12N5O10P2 + 20 L-Glutamine + 4 L-Methionine + 6 L-Arginine + 16 L-Asparagine + 23 L-Serine + 10 L-Proline + 3 L-Tryptophan + 28 L-Valine + 12 L-Tyrosine + 19 L-Threonine in the cytosol. R_llmg_0536_Monomer_degradation, encoded by Clp_Protease_Complex_Enzyme_c.
- ACONT_Enzyme → llmg_0636_Monomer_degradation in the cytosol. R_M_ACONT_Enzyme_degradation, no gene assigned.
- 212 ATP C10H12N5O13P3 + 1059 H2O + llmg_0636_Monomer_degradation → 57 L-Alanine + 1059 H+ + 212 Phosphate + 4 L-Cysteine + 55 L-Aspartate + 57 L-Glutamate + 34 L-Phenylalanine + 58 gly + 12 L-Histidine + 54 L-Isoleucine + 67 L-Lysine + 87 L-Leucine + 212 ADP C10H12N5O10P2 + 26 L-Glutamine + 17 L-Methionine + 32 L-Arginine + 46 L-Asparagine + 50 L-Serine + 38 L-Proline + 6 L-Tryptophan + 66 L-Valine + 36 L-Tyrosine + 46 L-Threonine in the cytosol. R_llmg_0636_Monomer_degradation, encoded by Clp_Protease_Complex_Enzyme_c.
- ACOTA_fwd_Enzyme → llmg_1756_2mer_degradation in the cytosol. R_M_ACOTA_fwd_Enzyme_degradation, no gene assigned.
- 188 ATP C10H12N5O13P3 + 940 H2O + llmg_1756_2mer_degradation → 62 L-Alanine + 940 H+ + 188 Phosphate + 4 L-Cysteine + 32 L-Aspartate + 56 L-Glutamate + 50 L-Phenylalanine + 66 gly + 14 L-Histidine + 50 L-Isoleucine + 62 L-Lysine + 102 L-Leucine + 188 ADP C10H12N5O10P2 + 30 L-Glutamine + 16 L-Methionine + 16 L-Arginine + 36 L-Asparagine + 42 L-Serine + 26 L-Proline + 38 L-Valine + 16 L-Tyrosine + 36 L-Threonine in the cytosol. R_llmg_1756_2mer_degradation, encoded by Clp_Protease_Complex_Enzyme_c.
- ACOTA_rvs_Enzyme → llmg_1756_2mer_degradation in the cytosol. R_M_ACOTA_rvs_Enzyme_degradation, no gene assigned.
- ACPS1_Enzyme → llmg_1786_2mer_degradation + llmg_1705_3mer_degradation in the cytosol. R_M_ACPS1_Enzyme_degradation, no gene assigned.
- 90 ATP C10H12N5O13P3 + 444 H2O + llmg_1705_3mer_degradation → 30 L-Alanine + 444 H+ + 90 Phosphate + 9 L-Aspartate + 36 L-Glutamate + 27 L-Phenylalanine + 27 gly + 12 L-Histidine + 9 L-Isoleucine + 30 L-Lysine + 33 L-Leucine + 90 ADP C10H12N5O10P2 + 12 L-Glutamine + 9 L-Methionine + 15 L-Arginine + 18 L-Asparagine + 24 L-Serine + 6 L-Proline + 3 L-Tryptophan + 27 L-Valine + 9 L-Tyrosine + 21 L-Threonine in the cytosol. R_llmg_1705_3mer_degradation, encoded by Clp_Protease_Complex_Enzyme_c.
- 36 ATP C10H12N5O13P3 + 178 H2O + llmg_1786_2mer_degradation → 8 L-Alanine + 178 H+ + 36 Phosphate + 22 L-Aspartate + 26 L-Glutamate + 8 L-Phenylalanine + 2 gly + 10 L-Isoleucine + 12 L-Lysine + 12 L-Leucine + 36 ADP C10H12N5O10P2 + 4 L-Glutamine + 2 L-Methionine + 6 L-Asparagine + 4 L-Serine + 18 L-Valine + 2 L-Tyrosine + 8 L-Threonine in the cytosol. R_llmg_1786_2mer_degradation, encoded by Clp_Protease_Complex_Enzyme_c.

Subsystem: Protein degradation